Flavobacterium_sp_A33_bc77_testmultiplegenomes (TheMEMOLab/SalmonMicrobialGenomeAtlas_SMGA): Beta-alanine metabolism
Organism: an organism or community that the file does not name
4 reactions and 3 genes.

reaction | equation | compartment | EC | gene rule | PMID
Aminobutyraldehyde Dehydrogenase | 4-Aminobutanal + H2O + NAD+ => 4-Aminobutanoate + 2 H+ + NADH | cytosol | 1.2.1.-, 1.2.1.19, 1.2.1.3 | Flavobacterium_sp._A33_bc77__testmultiplegenomes.RAST.CDS.776 or Flavobacterium_sp._A33_bc77__testmultiplegenomes.RAST.CDS.1037 | -
4-Aminobutyraldehyde:nad[c]+ oxidoreductase | 4-Aminobutanal + H2O + NADP+ <=> 4-Aminobutanoate + 2 H+ + NADPH | cytosol | - | Flavobacterium_sp._A33_bc77__testmultiplegenomes.RAST.CDS.1037 or Flavobacterium_sp._A33_bc77__testmultiplegenomes.RAST.CDS.776 | -
Aspartate 1-Decarboxylase | L-aspartate + H+ => beta-alanine + CO2 | cytosol | 4.1.1.11, 4.1.1.15 | Flavobacterium_sp._A33_bc77__testmultiplegenomes.RAST.CDS.2728 | -
Beta-Aminopropion Aldehyde:NAD+ Oxidoreductase | beta-Aminopropion aldehyde + H2O + NAD+ => beta-alanine + 2 H+ + NADH | cytosol | - | Flavobacterium_sp._A33_bc77__testmultiplegenomes.RAST.CDS.1037 or Flavobacterium_sp._A33_bc77__testmultiplegenomes.RAST.CDS.776 | -